Murein Biosynthesis in an organism or community that the file does not name
Subsystem of NT5051 (franciscozorrilla/melanie_screen_GEMs), a genome-scale metabolic model of an organism or community that the file does not name. It holds 12 reactions and 6 genes.
The model file names no subsystems; reactions are grouped by the subsystem or pathway that their identifiers have in BiGG, VMH, KEGG or MetaCyc, so a group may be only a fragment of its pathway.

- N-Acetyl-D-mannosamine + H2O + Phosphoenolpyruvate → N-Acetylneuraminate + Phosphate in the cytosol. N-Acetylneuraminate pyruvate-lyase (EC 2.5.1.56), encoded by NZ_JAHOKL010000001_1_47.
- H2O + Two linked disacharide pentapeptide and tripeptide murein units (uncrosslinked, middle of chain) → D-Alanine + Two linked disacharide tetrapeptide and tripeptide murein units (uncrosslinked, middle of chain) in the periplasm. Murein D,D-carboxypeptidase (murein5p3p) (periplasm) (EC 3.4.16.4), encoded by NZ_JAHOKL010000003_1_295.
- 2 Undecaprenyl-diphospho-N-acetylmuramoyl-(N-acetylglucosamine)-L-ala-D-glu-meso-2,6-diaminopimeloyl-D-ala-D-ala [cytosol] → 2 H+ [cytosol] + 2 Undecaprenyl diphosphate [cytosol] + Two linked disacharide pentapeptide murein units (uncrosslinked, middle of chain) [periplasm]. Murein polymerizing transglycosylase, encoded by NZ_JAHOKL010000002_1_272 or NZ_JAHOKL010000010_1_22.
- Two linked disacharide pentapeptide murein units (uncrosslinked, middle of chain) → D-Alanine + Two disacharide linked murein units, pentapeptide crosslinked tetrapeptide (A2pm->D-ala) (middle of chain) in the periplasm. Murein crosslinking transpeptidase 1A:(A2pm->D-ala) (periplasm), encoded by NZ_JAHOKL010000008_1_58.
- H2O + Two disacharide linked murein units, pentapeptide crosslinked tetrapeptide (A2pm->D-ala) (middle of chain) → D-Alanine + Two disacharide linked murein units, tetrapeptide corsslinked tetrapeptide (A2pm->D-ala) (middle of chain) in the periplasm. Murein D,D-carboxypeptidase (murein5px4p) (periplasm) (EC 3.4.16.4), encoded by NZ_JAHOKL010000003_1_295.
- Two linked disacharide pentapeptide murein units (uncrosslinked, middle of chain) → D-Alanyl-D-alanine + Two disacharide linked murein units, pentapeptide corsslinked tripeptide (A2pm->A2pm) (middle of chain) in the periplasm. Murein crosslinking transpeptidase 1B:(A2pm->A2pm) (periplasm), encoded by NZ_JAHOKL010000008_1_58.
- H2O + Two disacharide linked murein units, pentapeptide corsslinked tripeptide (A2pm->A2pm) (middle of chain) → D-Alanyl-D-alanine + Two disacharide linked murein units, tripeptide crosslinked tripeptide (A2pm->A2pm) (middle of chain) in the periplasm. Murein L,D-carboxypeptidase (murein5px3p) (periplasm) (EC 3.4.17.13), no gene assigned.
- H2O + Two linked disacharide pentapeptide murein units (uncrosslinked, middle of chain) → D-Alanine + Two linked disacharide pentapeptide and tetrapeptide murein units (uncrosslinked, middle of chain) in the periplasm. Murein D,D-carboxypeptidase (murein5p5p) (periplasm) (EC 3.4.16.4), encoded by NZ_JAHOKL010000003_1_295.
- H2O + Two linked disacharide pentapeptide and tetrapeptide murein units (uncrosslinked, middle of chain) → D-Alanine + Two linked disacharide tetrapeptide murein units (uncrosslinked, middle of chain) in the periplasm. Murein D,D-carboxypeptidase (murein5p4p) (periplasm) (EC 3.4.16.4), encoded by NZ_JAHOKL010000003_1_295.
- Undecaprenyl-diphospho-N-acetylmuramoyl-(N-acetylglucosamine)-L-ala-D-glu-meso-2,6-diaminopimeloyl-D-ala-D-ala [cytosol] + Two linked disacharide pentapeptide murein units (uncrosslinked, middle of chain) [periplasm] → H+ [cytosol] + Undecaprenyl diphosphate [cytosol] + Three linked disacharide pentapeptide murein units (uncrosslinked, middle of chain) [periplasm]. Murein polymerizing transglycosylase 2 (three linked units), encoded by NZ_JAHOKL010000004_1_14.
- Three linked disacharide pentapeptide murein units (uncrosslinked, middle of chain) → 2 D-Alanine + Three disacharide linked murein units (pentapeptide crosslinked tetrapeptide (A2pm->D-ala) tetrapeptide corsslinked tetrapeptide (A2pm->D-ala)) (middle of chain) in the periplasm. Murein crosslinking transpeptidase 1A:(A2pm->D-ala) (periplasm), encoded by NZ_JAHOKL010000008_1_58.
- H2O + Three disacharide linked murein units (pentapeptide crosslinked tetrapeptide (A2pm->D-ala) tetrapeptide corsslinked tetrapeptide (A2pm->D-ala)) (middle of chain) → D-Alanine + Three disacharide linked murein units (tetrapeptide crosslinked tetrapeptide (A2pm->D-ala) & tetrapeptide corsslinked tetrapeptide (A2pm->D-ala)) (middle of chain) in the periplasm. Murein D,D-carboxypeptidase (murein5px4px4p) (periplasm) (EC 3.4.16.4), encoded by NZ_JAHOKL010000003_1_295.

Genes: NZ_JAHOKL010000001_1_47, NZ_JAHOKL010000008_1_58, NZ_JAHOKL010000003_1_295, NZ_JAHOKL010000002_1_272, NZ_JAHOKL010000010_1_22, NZ_JAHOKL010000004_1_14